Organism: Mus musculus
Category: Metabolic
Propagated by homology from PW027506

Description:
A triglyceride (TG, triacylglycerol, TAG, or triacylglyceride) is an ester derived from glycerol and three fatty acids. Triglycerides are the main constituents of body fat in humans and other animals, as well as vegetable fat. They are also present in the blood to enable the bidirectional transference of adipose fat and blood glucose from the liver, and are a major component of human skin oils. (Wikipedia) De novo biosynthesis of triglycerides is also known as the phosphatidic acid pathway, and it is mainly associated with the liver and adipose tissue. All membrane-localized enzymes are coloured dark green in the image. First, dihydroxyacetone phosphate (or glycerone phosphate) from glycolysis is used by the cytosolic enzyme glycerol-3-phosphate dehydrogenase [NAD(+)] to synthesize sn-glycerol 3-phosphate. Second, the mitochondrial outer membrane enzyme glycerol-3-phosphate acyltransferase esterifies an acyl-group to the sn-1 position of sn-glycerol 3-phosphate to form 1-acyl-sn-glycerol 3-phosphate (lysophosphatidic acid or LPA). The next three steps are localized to the endoplasmic reticulum membrane. The enzyme 1-acyl-sn-glycerol-3-phosphate acyltransferase converts LPA into phosphatidic acid (1,2-diacyl-sn-glycerol 3-phosphate) by esterifying an acyl-group to the sn-2 position of the glycerol backbone. Next, magnesium-dependent phosphatidate phosphatase catalyzes the conversion of phosphatidic acid into diacylglycerol. Last, the enzyme diacylglycerol O-acyltransferase synthesizes triacylglycerol from diacylglycerol and a fatty acyl-CoA.

Reactions among these elements:
1. Dihydroxyacetone phosphate + NADH => Glycerol 3-phosphate + NAD; catalysed by Glycerol-3-phosphate dehydrogenase [NAD(+)], cytoplasmic (Gpd1)
2. Docosanoyl-CoA + Glycerol 3-phosphate => Coenzyme A + LysoPA(22:0/0:0); catalysed by Glycerol-3-phosphate acyltransferase (Gpam)
3. LysoPA(22:0/0:0) + Docosanoyl-CoA => Coenzyme A + PA(22:0/22:0); catalysed by 1-Acyl-sn-glycerol-3-phosphate acyltransferase (Agpat2)
4. PA(22:0/22:0) + Water => DG(22:0/22:0/0:0) + Phosphate; catalysed by Phosphatidate phosphatase (Lpin1)
5. DG(22:0/22:0/0:0) + Heneicosanoyl-CoA => TG(22:0/22:0/21:0) + Coenzyme A; catalysed by Diacylglycerol O-acyltransferase

Proteins:
Glycerol-3-phosphate dehydrogenase [NAD(+)], cytoplasmic (Gpd1, P13707); Glycerol-3-phosphate dehydrogenase [NAD(+)], cytoplasmic (Gpd1, Q5DTS5); Glycerol-3-phosphate acyltransferase; 1-acyl-sn-glycerol-3-phosphate acyltransferase

Genes in the diagram:
Gpam, Agpat1, Lpin1, Dgat1

Metabolites:
Coenzyme A; DG(22:0/22:0/0:0); Dihydroxyacetone phosphate; Docosanoyl-CoA; Glycerol 3-phosphate; Heneicosanoyl-CoA; Hydrogen Ion; LysoPA(22:0/0:0); NAD; NADH; PA(22:0/22:0); Phosphate; TG(22:0/22:0/21:0); Water

Pathway: De Novo Triacylglycerol Biosynthesis TG(22:0/22:0/21:0) (PW141033)